ecModel_batch (SysBioChalmers/workshops): Exchange and demand reactions
Organism: Saccharomyces cerevisiae S288C
475 reactions.

Boundary reactions, extracellular, leaves the system: (1->3)-beta-D-glucan; (R)-carnitine; (R)-lactate; (R)-mevalonate; (R)-pantothenate; (R,R)-2,3-butanediol; (S)-3-methyl-2-oxopentanoate; (S)-lactate; (S)-malate; 1-(sn-glycero-3-phospho)-1D-myo-inositol; 1-acylglycerophosphocholine; 2'-deoxyadenosine; 2'-deoxyguanosine; 2'-deoxyinosine; 2'-deoxyuridine; 2-isopropylmalate; 2-methylbutanal; 2-methylbutanol; 2-methylbutyl acetate; 2-oxoglutarate; 2-phenylethanol; 3-methylbutanal; 4-aminobenzoate; 5-aminolevulinate; 5-formyltetrahydrofolic acid; 7,8-diaminononanoate; 8-amino-7-oxononanoate; 9H-xanthine; acetaldehyde; acetate; adenine; adenosine 3',5'-bismonophosphate; adenosine; allantoate; allantoin; trehalose; alpha-D-glucosamine 6-phosphate; ammonium; biotin; carbon dioxide; choline; citrate; cytidine; cytosine; D-arabinose; D-fructose; D-galactose; D-galacturonate; D-glucitol; D-mannose; D-ribose; D-xylose; decanoate; deoxycytidine; dTTP; episterol; ergosterol; ethanol; ethanolamine; ethyl acetate; fecosterol; FMN; folate; formate; fumarate; gamma-aminobutyrate; glutathione disulfide; glutathione; glycerol; L-glycine; glycolaldehyde; glyoxylate; guanine; guanosine; H+; hexadecanal; hypoxanthine; indol-3-ylacetaldehyde; inosine; iron(2+); isoamyl acetate; isoamylol; isobutanol; isobutyl acetate; isobutyraldehyde; L-alanine; L-arabinitol; L-arabinose; L-arginine; L-asparagine; L-aspartate; L-cysteine; L-glucitol; L-glutamate; L-glutamine; L-histidine; L-homoserine; L-isoleucine; L-leucine; L-lysine; L-methionine; L-phenylalanine; L-proline; L-serine; L-sorbose; L-threonine; L-tryptophan; L-tyrosine; L-valine; lanosterol; laurate; maltose; myo-inositol; N,N'-diformyldityrosine; nicotinate; NMN; octanoate; ornithine; oxaloacetate; palmitate; palmitoleate; pectin; phenethyl acetate; phenylacetaldehyde; phosphate; potassium; putrescine; pyridoxine; pyruvate; riboflavin; S-adenosyl-L-methionine; S-methyl-L-methionine; sn-glycero-3-phosphocholine; sodium; spermidine; spermine; stearate; succinate; sucrose; sulphate; sulphite; taurine; TDP; thiamine; TMP; thymidine; tryptophol; uracil; urea; uridine.

Boundary reactions, extracellular, leaves the system: H2O; xanthosine; xylitol; zymosterol; 14-demethyllanosterol; ergosta-5,7,22,24(28)-tetraen-3beta-ol; butyrate; hexanoate; oleate; myristate; raffinose; melibiose; cysteamine; methanol; Ala-Gly; 3-oxalomalate(3-); 6-O-alpha-D-glucopyranosyl-D-fructofuranose; 5-dehydro-D-gluconate; D-tagatose; turanose; D-glucose 6-phosphate; alpha-maltotriose; D-glucose 1-phosphate; methyl alpha-D-glucopyranoside; D-Glucosamine; glycerone; Ala-Gln; Ala-Leu; Gly-Gln; Ala-His; Gly-Asn; Ala-Glu; Gly-Met; Ala-Asp; Gly-Glu; Ala-Thr; Met-Ala; L-citrulline; 2-aminobutanoate; choline phosphate; glycerol 1-phosphate; 2-phospho-D-glyceric acid; GMP; 3-phospho-serine; O-phosphonatooxy-D-serine(2-); diphosphate; triphosphate; phosphoenolpyruvate; N(omega)-phospho-L-arginine; carbamoyl phosphate; O-phosphoethanolamine; cysteamine S-phosphate; guanosine 2'-monophosphate; glycerol 2-phosphate(2-); 3'-GMP; 2-phosphoglycolate; 6-phospho-D-gluconate; D-mannose 6-phosphate; 2',3'-cyclic GMP; O(4)-phospho-L-tyrosine; O-phospho-L-threonine; 3-phosphonato-D-glycerate(3-); adenosine 2'-phosphate; 3'-AMP; 2',3'-cyclic AMP; D-mannose 1-phosphate; AMP; N(alpha)-acetyl-L-methionine; L-Methionine S-oxide; 3-sulfino-L-alanine; N-acetyl-L-cysteine; L-cysteate; 2-hydroxyethane-1-sulfonate; acetoacetate; N-acetyl-L-glutamate; UMP; CMP; thymidine 5'-monophosphate; thymidine 3'-monophosphate; cytidine 2'-phosphate; uridine 2'-phosphate; 3'-UMP; 2',3'-cyclic CMP; 2',3'-cyclic UMP.

Boundary reactions, extracellular, closed by default: D-glucose; oxygen; (1->3)-beta-D-glucan; (R)-carnitine; (R)-lactate; (R)-mevalonate; (R)-pantothenate; (R,R)-2,3-butanediol; (S)-3-methyl-2-oxopentanoate; (S)-lactate; (S)-malate; 1-(sn-glycero-3-phospho)-1D-myo-inositol; 1-acylglycerophosphocholine; 2'-deoxyadenosine; 2'-deoxyguanosine; 2'-deoxyinosine; 2'-deoxyuridine; 2-isopropylmalate; 2-methylbutanal; 2-methylbutanol; 2-methylbutyl acetate; 2-oxoglutarate; 2-phenylethanol; 3-methylbutanal; 4-aminobenzoate; 5-aminolevulinate; 5-formyltetrahydrofolic acid; 7,8-diaminononanoate; 8-amino-7-oxononanoate; 9H-xanthine; acetaldehyde; acetate; adenine; adenosine 3',5'-bismonophosphate; adenosine; allantoate; allantoin; trehalose; alpha-D-glucosamine 6-phosphate; biotin; carbon dioxide; choline; citrate; cytidine; cytosine; D-arabinose; D-fructose; D-galactose; D-galacturonate; D-glucitol; D-mannose; D-ribose; D-xylose; decanoate; deoxycytidine; dTTP; episterol; ergosterol; ethanol; ethanolamine; ethyl acetate; fecosterol; FMN; folate; formate; fumarate; gamma-aminobutyrate; glutathione disulfide; glutathione; glycerol; L-glycine; glycolaldehyde; glyoxylate; guanine; guanosine; hexadecanal; hypoxanthine; indol-3-ylacetaldehyde; inosine; isoamyl acetate; isoamylol; isobutanol; isobutyl acetate; isobutyraldehyde; L-alanine; L-arabinitol; L-arabinose; L-arginine; L-asparagine; L-aspartate; L-cysteine; L-glucitol; L-glutamate; L-glutamine; L-histidine; L-homoserine; L-isoleucine; L-leucine; L-lysine; L-methionine; L-phenylalanine; L-proline; L-serine; L-sorbose; L-threonine; L-tryptophan; L-tyrosine; L-valine; lanosterol; laurate; maltose; myo-inositol; N,N'-diformyldityrosine; nicotinate; NMN; octanoate; ornithine; oxaloacetate; palmitate; palmitoleate; pectin; phenethyl acetate; phenylacetaldehyde; potassium; putrescine; pyridoxine; pyruvate; riboflavin; S-adenosyl-L-methionine; S-methyl-L-methionine; sn-glycero-3-phosphocholine; sodium; spermidine; spermine; stearate; succinate; sucrose; sulphite; taurine; TDP; thiamine; TMP; thymidine; tryptophol; uracil; urea; uridine; xanthosine; xylitol; zymosterol.

Boundary reactions, extracellular, closed by default: 14-demethyllanosterol; ergosta-5,7,22,24(28)-tetraen-3beta-ol; butyrate; hexanoate; oleate; myristate; raffinose; melibiose; cysteamine; methanol; Ala-Gly; 3-oxalomalate(3-); 6-O-alpha-D-glucopyranosyl-D-fructofuranose; 5-dehydro-D-gluconate; D-tagatose; turanose; D-glucose 6-phosphate; alpha-maltotriose; D-glucose 1-phosphate; methyl alpha-D-glucopyranoside; D-Glucosamine; glycerone; Ala-Gln; Ala-Leu; Gly-Gln; Ala-His; Gly-Asn; Ala-Glu; Gly-Met; Ala-Asp; Gly-Glu; Ala-Thr; Met-Ala; L-citrulline; 2-aminobutanoate; choline phosphate; glycerol 1-phosphate; 2-phospho-D-glyceric acid; GMP; 3-phospho-serine; O-phosphonatooxy-D-serine(2-); diphosphate; triphosphate; phosphoenolpyruvate; N(omega)-phospho-L-arginine; carbamoyl phosphate; O-phosphoethanolamine; cysteamine S-phosphate; guanosine 2'-monophosphate; glycerol 2-phosphate(2-); 3'-GMP; 2-phosphoglycolate; 6-phospho-D-gluconate; D-mannose 6-phosphate; 2',3'-cyclic GMP; O(4)-phospho-L-tyrosine; O-phospho-L-threonine; 3-phosphonato-D-glycerate(3-); adenosine 2'-phosphate; 3'-AMP; 2',3'-cyclic AMP; D-mannose 1-phosphate; AMP; N(alpha)-acetyl-L-methionine; L-Methionine S-oxide; 3-sulfino-L-alanine; N-acetyl-L-cysteine; L-cysteate; 2-hydroxyethane-1-sulfonate; acetoacetate; N-acetyl-L-glutamate; UMP; CMP; thymidine 5'-monophosphate; thymidine 3'-monophosphate; cytidine 2'-phosphate; uridine 2'-phosphate; 3'-UMP; 2',3'-cyclic CMP; 2',3'-cyclic UMP.

Boundary reactions, cytoplasm, leaves the system: biomass.

Boundary reactions, extracellular, enters the system: ammonium; D-glucose; H+; iron(2+); oxygen; phosphate; sulphate; H2O.

Boundary reactions, cytoplasm, closed by default: biomass.

Boundary reactions, cytoplasm, enters the system: prot_pool.